One subsystem of Model Exported from COBRA Toolbox (emilpaulitz/PCM), a genome-scale metabolic model of an organism or community that the file does not name: 9 reactions and 3 genes.

1. monogalactosyldiacylglycerol synthase, EC 2.4.1.46
   UDP-alpha-D-galactose [chloroplast] + [GL0201] DG(18:1(9Z)_18:2(9Z,12Z)) [chloroplastMembrane] => Uridine diphosphate [chloroplast] + H+, proton [chloroplast] + [GL0501] MGDG(18:1(9Z)/18:2(9Z,12Z)) [chloroplastMembrane]
   Evidence: PMID 11553816

2. omega-6 fatty acid desaturase, chloroplastic, EC 1.14.19.23
   O2, oxygen [chloroplast] + 2 H+, proton [chloroplast] + 2 Reduced ferredoxin [chloroplast] + [GL0501] MGDG(18:1(9Z)/18:2(9Z,12Z)) [chloroplastMembrane] => 2 H2O, water [chloroplast] + 2 Oxidized ferredoxin [chloroplast] + [GL0501] MGDG(18:2(9Z,12Z)/18:2(9Z,12Z)) [chloroplastMembrane]
   Genes: LOC121981666 or LOC121985531

3. sn-2 acyl-lipid omega-3 desaturase, chloroplastic, EC 1.14.19.35
   O2, oxygen [chloroplast] + 2 H+, proton [chloroplast] + 2 Reduced ferredoxin [chloroplast] + [GL0501] MGDG(18:2(9Z,12Z)/18:2(9Z,12Z)) [chloroplastMembrane] => 2 H2O, water [chloroplast] + 2 Oxidized ferredoxin [chloroplast] + [GL0501] MGDG(18:2(9Z,12Z)_18:3(9Z,12Z,15Z)) [chloroplastMembrane]
   Genes: LOC122000948
   Evidence: PMID 15545277

4. sn-2 acyl-lipid omega-3 desaturase, chloroplastic, EC 1.14.19.35
   O2, oxygen [chloroplast] + 2 H+, proton [chloroplast] + 2 Reduced ferredoxin [chloroplast] + [GL0501] MGDG(18:2(9Z,12Z)_18:3(9Z,12Z,15Z)) [chloroplastMembrane] => 2 H2O, water [chloroplast] + 2 Oxidized ferredoxin [chloroplast] + [GL0501] MGDG(18:3(9Z,12Z,15Z)/18:3(9Z,12Z,15Z)) [chloroplastMembrane]
   Genes: LOC122000948
   Evidence: PMID 15545277

5. sn-2 acyl-lipid omega-3 desaturase, chloroplastic, EC 1.14.19.35
   O2, oxygen [chloroplast] + 2 H+, proton [chloroplast] + 2 Reduced ferredoxin [chloroplast] + [GL0501] MGDG(16:0/18:2(9Z,12Z)), eukaryotic [chloroplastMembrane] => 2 H2O, water [chloroplast] + 2 Oxidized ferredoxin [chloroplast] + [GL0501] MGDG(16:0/18:3(9Z,12Z,15Z)), eukaryotic [chloroplastMembrane]
   Genes: LOC122000948
   Evidence: PMID 15545277

6. omega-6 fatty acid desaturase, chloroplastic, EC 1.14.19.23
   O2, oxygen [chloroplast] + 2 H+, proton [chloroplast] + 2 Reduced ferredoxin [chloroplast] + [GL0501] DGDG(18:1(9Z)_18:2(9Z,12Z)) [chloroplastMembrane] => 2 H2O, water [chloroplast] + 2 Oxidized ferredoxin [chloroplast] + [GL0501] DGDG(18:2(9Z,12Z)/18:2(9Z,12Z)) [chloroplastMembrane]
   Genes: LOC121981666 or LOC121985531

7. sn-2 acyl-lipid omega-3 desaturase, chloroplastic, EC 1.14.19.35
   O2, oxygen [chloroplast] + 2 H+, proton [chloroplast] + 2 Reduced ferredoxin [chloroplast] + [GL0501] DGDG(18:2(9Z,12Z)/18:2(9Z,12Z)) [chloroplastMembrane] => 2 H2O, water [chloroplast] + 2 Oxidized ferredoxin [chloroplast] + [GL0501] DGDG(18:2(9Z,12Z)_18:3(9Z,12Z,15Z)) [chloroplastMembrane]
   Genes: LOC122000948
   Evidence: PMID 15545277

8. sn-2 acyl-lipid omega-3 desaturase, chloroplastic, EC 1.14.19.35
   O2, oxygen [chloroplast] + 2 H+, proton [chloroplast] + 2 Reduced ferredoxin [chloroplast] + [GL0501] DGDG(18:2(9Z,12Z)_18:3(9Z,12Z,15Z)) [chloroplastMembrane] => 2 H2O, water [chloroplast] + 2 Oxidized ferredoxin [chloroplast] + [GL0501] DGDG(18:3(9Z,12Z,15Z)/18:3(9Z,12Z,15Z)) [chloroplastMembrane]
   Genes: LOC122000948
   Evidence: PMID 15545277

9. sn-2 acyl-lipid omega-3 desaturase, chloroplastic, EC 1.14.19.35
   O2, oxygen [chloroplast] + 2 H+, proton [chloroplast] + 2 Reduced ferredoxin [chloroplast] + [GL0501] DGDG(16:0/18:2(9Z,12Z)), eukaryotic [chloroplastMembrane] => 2 H2O, water [chloroplast] + 2 Oxidized ferredoxin [chloroplast] + [GL0501] DGDG(16:0/18:3(9Z,12Z,15Z)), eukaryotic [chloroplastMembrane]
   Genes: LOC122000948
   Evidence: PMID 15545277

Genes: LOC121981666, LOC121985531, LOC122000948

Subsystem: galactolipid synthesis, eukaryotic pathway